A KEGG organism pathway
Organism: Ktedonosporobacter rubrisoli (Prokaryotes > Bacteria > Chloroflexota > Ktedonosporobacter)
Genes are placed on KEGG's reference pathway by orthology. The organism may not use every step.

[Reaction sequence 1]
1. Nitrate => Nitrite. Nitrite + Acceptor + H2O <=> Nitrate + Reduced acceptor (R00798, EC 1.7.99.-). Catalysed by assimilatory nitrate reductase catalytic subunit: EPA93_24630.
2. Nitrite => Ammonia. Ammonia + 3 NAD+ + 2 H2O <=> Nitrite + 3 NADH + 3 H+ (R00787, EC 1.7.1.4). Catalysed by nitrite reductase [NAD(P)H] small subunit: EPA93_43945; nitrite reductase [NAD(P)H] large subunit: EPA93_43950. Alternatively: Ammonia + 3 NADP+ + 2 H2O <=> Nitrite + 3 NADPH + 3 H+ (R00789, EC 1.7.1.4). Catalysed by nitrite reductase [NAD(P)H] small subunit: EPA93_43945; nitrite reductase [NAD(P)H] large subunit: EPA93_43950.

Name of this pathway: Nitrogen cycle - Ktedonosporobacter rubrisoli
KEGG pathway kbs01310
Class: Pathway map

[Modules complete in this genome]
  Assimilatory nitrate reduction, nitrate => ammonia (M00531)
